A KEGG organism pathway
Organism: Streptococcus thermophilus MN-ZLW-002 (Prokaryotes > Bacteria > Bacilli > Streptococcus)
Derived from the reference map by orthology, which does not show that the pathway is active here.

Reaction sequence 1:
Step 1: Pyruvate => (S)-2-Acetolactate. (S)-2-Acetolactate + CO2 <=> 2 Pyruvate (R00226, EC 2.2.1.6). Catalysed by acetolactate synthase I/II/III large subunit: Y1U_C0958, Y1U_C1758; acetolactate synthase I/III small subunit: Y1U_C1757.
Step 2: (S)-2-Acetolactate <=> 3-Hydroxy-3-methyl-2-oxobutanoic acid (R05071, EC 1.1.1.86). Catalysed by ketol-acid reductoisomerase: Y1U_C1756.
Step 3: 3-Hydroxy-3-methyl-2-oxobutanoic acid => (R)-2,3-Dihydroxy-3-methylbutanoate. (R)-2,3-Dihydroxy-3-methylbutanoate + NADP+ <=> 3-Hydroxy-3-methyl-2-oxobutanoic acid + NADPH + H+ (R04440, EC 1.1.1.86). Catalysed by ketol-acid reductoisomerase: Y1U_C1756.
Alternative to steps 2-3: (S)-2-Acetolactate => (R)-2,3-Dihydroxy-3-methylbutanoate. (R)-2,3-Dihydroxy-3-methylbutanoate + NADP+ <=> (S)-2-Acetolactate + NADPH + H+ (R04439, EC 1.1.1.86). Catalysed by ketol-acid reductoisomerase: Y1U_C1756.
Step 4: (R)-2,3-Dihydroxy-3-methylbutanoate => 3-Methyl-2-oxobutanoic acid. (R)-2,3-Dihydroxy-3-methylbutanoate <=> 3-Methyl-2-oxobutanoic acid + H2O (R04441, EC 4.2.1.9). Catalysed by dihydroxy-acid dehydratase: Y1U_C1499, Y1U_C1759.
Step 5: 3-Methyl-2-oxobutanoic acid <=> L-Valine. L-Valine + 2-Oxoglutarate <=> 3-Methyl-2-oxobutanoic acid + L-Glutamate (R01214, EC 2.6.1.42). Catalysed by branched-chain amino acid aminotransferase: Y1U_C0567.
Step 6: New starting compound: 2-Oxobutanoate => (S)-2-Aceto-2-hydroxybutanoate. Pyruvate + 2-Oxobutanoate <=> (S)-2-Aceto-2-hydroxybutanoate + CO2 (R08648, EC 2.2.1.6). Catalysed by acetolactate synthase I/II/III large subunit: Y1U_C0958, Y1U_C1758; acetolactate synthase I/III small subunit: Y1U_C1757.
Step 7: (S)-2-Aceto-2-hydroxybutanoate <=> (R)-3-Hydroxy-3-methyl-2-oxopentanoate (R05069, EC 1.1.1.86). Catalysed by ketol-acid reductoisomerase: Y1U_C1756.
Step 8: (R)-3-Hydroxy-3-methyl-2-oxopentanoate => (R)-2,3-Dihydroxy-3-methylpentanoate. (R)-2,3-Dihydroxy-3-methylpentanoate + NADP+ <=> (R)-3-Hydroxy-3-methyl-2-oxopentanoate + NADPH + H+ (R05068, EC 1.1.1.86). Catalysed by ketol-acid reductoisomerase: Y1U_C1756.
Step 9: (R)-2,3-Dihydroxy-3-methylpentanoate => (S)-3-Methyl-2-oxopentanoic acid. (R)-2,3-Dihydroxy-3-methylpentanoate <=> (S)-3-Methyl-2-oxopentanoic acid + H2O (R05070, EC 4.2.1.9). Catalysed by dihydroxy-acid dehydratase: Y1U_C1499, Y1U_C1759.
Step 10: (S)-3-Methyl-2-oxopentanoic acid <=> L-Isoleucine. L-Isoleucine + 2-Oxoglutarate <=> (S)-3-Methyl-2-oxopentanoic acid + L-Glutamate (R02199, EC 2.6.1.42). Catalysed by branched-chain amino acid aminotransferase: Y1U_C0567.

Reaction sequence 2:
Step 1: Oxaloacetate + Acetyl-CoA => Citrate. Citrate + CoA <=> Acetyl-CoA + H2O + Oxaloacetate (R00351, EC 2.3.3.1, 2.3.3.5). Catalysed by citrate synthase: Y1U_C1183.
Step 2: Citrate => Isocitrate. Citrate <=> cis-Aconitate + H2O (R01325, EC 4.2.1.3). Catalysed by aconitate hydratase: Y1U_C1184. Then: Isocitrate <=> cis-Aconitate + H2O (R01900, EC 4.2.1.3). Catalysed by aconitate hydratase: Y1U_C1184. Alternatively: Citrate <=> Isocitrate (R01324, EC 4.2.1.3). Catalysed by aconitate hydratase: Y1U_C1184.
Step 3: Isocitrate => 2-Oxoglutarate. Isocitrate + NADP+ <=> Oxalosuccinate + NADPH + H+ (R01899, EC 1.1.1.42). Catalysed by isocitrate dehydrogenase: Y1U_C1182. Then: Oxalosuccinate <=> 2-Oxoglutarate + CO2 (R00268, EC 1.1.1.42). Catalysed by isocitrate dehydrogenase: Y1U_C1182. Alternatively: Isocitrate + NADP+ <=> 2-Oxoglutarate + CO2 + NADPH + H+ (R00267, EC 1.1.1.42). Catalysed by isocitrate dehydrogenase: Y1U_C1182.

Reaction sequence 3:
Step 1: L-Glutamate => N-Acetyl-L-glutamate. Acetyl-CoA + L-Glutamate <=> CoA + N-Acetyl-L-glutamate (R00259, EC 2.3.1.1). Catalysed by glutamate N-acetyltransferase / amino-acid N-acetyltransferase: Y1U_C0447.
Step 2: N-Acetyl-L-glutamate => N-Acetyl-L-glutamate 5-phosphate. ATP + N-Acetyl-L-glutamate <=> ADP + N-Acetyl-L-glutamate 5-phosphate (R02649, EC 2.7.2.8). Catalysed by acetylglutamate kinase: Y1U_C0448.
Step 3: N-Acetyl-L-glutamate 5-phosphate => N-Acetyl-L-glutamate 5-semialdehyde. N-Acetyl-L-glutamate 5-semialdehyde + Orthophosphate + NADP+ <=> N-Acetyl-L-glutamate 5-phosphate + NADPH + H+ (R03443, EC 1.2.1.38). Catalysed by N-acetyl-gamma-glutamyl-phosphate reductase: Y1U_C0446.
Step 4: N-Acetyl-L-glutamate 5-semialdehyde => N-Acetylornithine. N-Acetylornithine + 2-Oxoglutarate <=> N-Acetyl-L-glutamate 5-semialdehyde + L-Glutamate (R02283, EC 2.6.1.11). Catalysed by acetylornithine/N-succinyldiaminopimelate aminotransferase: Y1U_C0449.
Step 5: N-Acetylornithine => L-Ornithine. N-Acetylornithine + L-Glutamate <=> L-Ornithine + N-Acetyl-L-glutamate (R02282, EC 2.3.1.35). Catalysed by glutamate N-acetyltransferase / amino-acid N-acetyltransferase: Y1U_C0447.

Reaction sequence 4:
Step 1: 3-Methyl-2-oxobutanoic acid + Acetyl-CoA => alpha-Isopropylmalate. alpha-Isopropylmalate + CoA <=> Acetyl-CoA + 3-Methyl-2-oxobutanoic acid + H2O (R01213, EC 2.3.3.13). Catalysed by 2-isopropylmalate synthase: Y1U_C1106.
Step 2: alpha-Isopropylmalate => (2R,3S)-3-Isopropylmalate. alpha-Isopropylmalate <=> 2-Isopropylmaleate + H2O (R03968, EC 4.2.1.33). Catalysed by 3-isopropylmalate/(R)-2-methylmalate dehydratase large subunit: Y1U_C1104; 3-isopropylmalate/(R)-2-methylmalate dehydratase small subunit: Y1U_C1103. Then: (2R,3S)-3-Isopropylmalate <=> 2-Isopropylmaleate + H2O (R04001, EC 4.2.1.33). Catalysed by 3-isopropylmalate/(R)-2-methylmalate dehydratase large subunit: Y1U_C1104; 3-isopropylmalate/(R)-2-methylmalate dehydratase small subunit: Y1U_C1103.
Step 3: (2R,3S)-3-Isopropylmalate => 4-Methyl-2-oxopentanoate. (2R,3S)-3-Isopropylmalate + NAD+ <=> (2S)-2-Isopropyl-3-oxosuccinate + NADH + H+ (R04426, EC 1.1.1.85). Catalysed by 3-isopropylmalate dehydrogenase: Y1U_C1105. Then: 4-Methyl-2-oxopentanoate + CO2 <=> (2S)-2-Isopropyl-3-oxosuccinate (R01652). Non-enzymatic.

Reaction sequence 5 (genes listed for only part of it):
Step 1: Pyruvate => (R)-2-Methylmalate. Reaction R07399. No gene is listed for this step.
Step 2: (R)-2-Methylmalate => 2-Methylmaleate. (R)-2-Methylmalate <=> 2-Methylmaleate + H2O (R03896, EC 4.2.1.35). Catalysed by 3-isopropylmalate/(R)-2-methylmalate dehydratase large subunit: Y1U_C1104; 3-isopropylmalate/(R)-2-methylmalate dehydratase small subunit: Y1U_C1103.
Step 3: 2-Methylmaleate => D-erythro-3-Methylmalate. 2-Methylmaleate + H2O <=> D-erythro-3-Methylmalate (R03898, EC 4.2.1.35). Catalysed by 3-isopropylmalate/(R)-2-methylmalate dehydratase large subunit: Y1U_C1104; 3-isopropylmalate/(R)-2-methylmalate dehydratase small subunit: Y1U_C1103.
Step 4: D-erythro-3-Methylmalate => 2-Oxobutanoate. 2-Oxobutanoate + CO2 + NADH + H+ <=> D-erythro-3-Methylmalate + NAD+ (R00994, EC 1.1.1.85). Catalysed by 3-isopropylmalate dehydrogenase: Y1U_C1105.

Further reactions:
L-Aspartate => 4-Phospho-L-aspartate. ATP + L-Aspartate <=> ADP + 4-Phospho-L-aspartate (R00480, EC 2.7.2.4). Catalysed by aspartate kinase: Y1U_C0363.
4-Phospho-L-aspartate => L-Aspartate 4-semialdehyde. L-Aspartate 4-semialdehyde + Orthophosphate + NADP+ <=> 4-Phospho-L-aspartate + NADPH + H+ (R02291, EC 1.2.1.11). Catalysed by aspartate-semialdehyde dehydrogenase: Y1U_C1213.
2-Oxoglutarate <=> L-Glutamate. L-Alanine + 2-Oxoglutarate <=> Pyruvate + L-Glutamate (R00258, EC 2.6.1.2). Catalysed by alanine-synthesizing transaminase: Y1U_C1530.
2-Oxoglutarate => Succinyl-CoA. 2-Oxoglutarate + CoA + NAD+ <=> Succinyl-CoA + CO2 + NADH + H+ (R08549, EC 1.2.1.105). Catalysed by dihydrolipoyl dehydrogenase: Y1U_C0874.
2-Oxoadipate => Glutaryl-CoA. 2-Oxoadipate + CoA + NAD+ <=> Glutaryl-CoA + CO2 + NADH + H+ (R01933, EC 1.2.1.-). Catalysed by dihydrolipoyl dehydrogenase: Y1U_C0874.
Pyruvate => Acetyl-CoA. Pyruvate + CoA + NAD+ <=> Acetyl-CoA + CO2 + NADH + H+ (R00209, EC 1.2.1.104). Catalysed by pyruvate dehydrogenase E1 component subunit alpha: Y1U_C0871; pyruvate dehydrogenase E1 component subunit beta: Y1U_C0872; dihydrolipoyl dehydrogenase: Y1U_C0874; pyruvate dehydrogenase E2 component (dihydrolipoyllysine-residue acetyltransferase): Y1U_C0873.
3-Methyl-2-oxobutanoic acid => 2-Methylpropanoyl-CoA. 3-Methyl-2-oxobutanoic acid + CoA + NAD+ <=> 2-Methylpropanoyl-CoA + CO2 + NADH + H+ (R01210, EC 1.2.1.25). Catalysed by dihydrolipoyl dehydrogenase: Y1U_C0874.
2-Oxobutanoate <=> (S)-2-Aminobutanoate. (S)-2-Aminobutanoate + 2-Oxoglutarate <=> 2-Oxobutanoate + L-Glutamate (R10991, EC 2.6.1.42). Catalysed by branched-chain amino acid aminotransferase: Y1U_C0567.
(S)-3-Methyl-2-oxopentanoic acid => (S)-2-Methylbutanoyl-CoA. (S)-3-Methyl-2-oxopentanoic acid + CoA + NAD+ <=> (S)-2-Methylbutanoyl-CoA + CO2 + NADH + H+ (R03171, EC 1.2.1.25). Catalysed by dihydrolipoyl dehydrogenase: Y1U_C0874.
alpha-Isopropylmalate => (2R,3S)-3-Isopropylmalate. (2R,3S)-3-Isopropylmalate <=> alpha-Isopropylmalate (R10170, EC 4.2.1.33). Catalysed by 3-isopropylmalate/(R)-2-methylmalate dehydratase large subunit: Y1U_C1104; 3-isopropylmalate/(R)-2-methylmalate dehydratase small subunit: Y1U_C1103.
(2R,3S)-3-Isopropylmalate => 4-Methyl-2-oxopentanoate. (2R,3S)-3-Isopropylmalate + NAD+ <=> 4-Methyl-2-oxopentanoate + CO2 + NADH + H+ (R10052, EC 1.1.1.85). Catalysed by 3-isopropylmalate dehydrogenase: Y1U_C1105.
4-Methyl-2-oxopentanoate <=> L-Leucine. L-Leucine + 2-Oxoglutarate <=> 4-Methyl-2-oxopentanoate + L-Glutamate (R01090, EC 2.6.1.42). Catalysed by branched-chain amino acid aminotransferase: Y1U_C0567.
4-Methyl-2-oxopentanoate => 3-Methylbutanoyl-CoA. 4-Methyl-2-oxopentanoate + CoA + NAD+ <=> 3-Methylbutanoyl-CoA + CO2 + NADH + H+ (R01651, EC 1.2.1.25). Catalysed by dihydrolipoyl dehydrogenase: Y1U_C0874.
2-(2'-Methylthio)ethylmalic acid <=> 3-(2'-Methylthio)ethylmalic acid (R08620, EC 4.2.1.170). Catalysed by 3-isopropylmalate/(R)-2-methylmalate dehydratase large subunit: Y1U_C1104.
Links 2-Oxo-5-methylthiopentanoic acid and Homomethionine. 2-Oxo-5-methylthiopentanoic acid + L-Amino acid <=> Homomethionine + 2-Oxo acid (R08622, EC 2.6.1.-). Catalysed by branched-chain amino acid aminotransferase: Y1U_C0567.
2-(3'-Methylthio)propylmalic acid <=> 3-(3'-Methylthio)propylmalic acid (R08624, EC 4.2.1.170). Catalysed by 3-isopropylmalate/(R)-2-methylmalate dehydratase large subunit: Y1U_C1104.
Links 2-Oxo-6-methylthiohexanoic acid and Dihomomethionine. 2-Oxo-6-methylthiohexanoic acid + L-Amino acid <=> Dihomomethionine + 2-Oxo acid (R08626, EC 2.6.1.-). Catalysed by branched-chain amino acid aminotransferase: Y1U_C0567.
2-(4'-Methylthio)butylmalic acid <=> 3-(4'-Methylthio)butylmalic acid (R08628, EC 4.2.1.170). Catalysed by 3-isopropylmalate/(R)-2-methylmalate dehydratase large subunit: Y1U_C1104.
2-(5'-Methylthio)pentylmalic acid <=> 3-(5'-Methylthio)pentylmalic acid (R08634, EC 4.2.1.170). Catalysed by 3-isopropylmalate/(R)-2-methylmalate dehydratase large subunit: Y1U_C1104.
2-(6'-Methylthio)hexylmalic acid <=> 3-(6'-Methylthio)hexylmalic acid (R08641, EC 4.2.1.170). Catalysed by 3-isopropylmalate/(R)-2-methylmalate dehydratase large subunit: Y1U_C1104.
2-(7'-Methylthio)heptylmalic acid <=> 3-(7'-Methylthio)heptylmalic acid (R08645, EC 4.2.1.170). Catalysed by 3-isopropylmalate/(R)-2-methylmalate dehydratase large subunit: Y1U_C1104.

The pathway described above: 2-Oxocarboxylic acid metabolism - Streptococcus thermophilus MN-ZLW-002
KEGG pathway stw01210
Class: Pathway map

2-Oxocarboxylic acids, also called 2-oxo acids and alpha-keto acids, are the most elementary set of metabolites that includes pyruvate (2-oxopropanoate), 2-oxobutanoate, oxaloacetate (2-oxosuccinate) and 2-oxoglutarate. This diagram illustrates the architecture of chain extension and modification reaction modules for 2-oxocarboxylic acids. The chain extension module RM001 is a tricarboxylic pathway where acetyl-CoA derived carbon is used to extend the chain length by one. The chain modification modules RM002 (including RM032) and RM033, together with a reductive amination step (RC00006 or RC00036), generate basic and branched-chain amino acids, respectively. The modification module RM030 is used in the biosynthesis of glucosinolates, a class of plant secondary metabolites, for conversion to oxime followed by addition of thio-glucose moiety. Furthermore, the chain extension from 2-oxoadipate to 2-oxosuberate is followed by coenzyme B biosynthesis in methonogenic archaea.

Modules complete in this genome:
Valine/isoleucine biosynthesis, pyruvate => valine / 2-oxobutanoate => isoleucine (M00019)
Ornithine biosynthesis, glutamate => ornithine (M00028)
Citrate cycle, first carbon oxidation, oxaloacetate => 2-oxoglutarate (M00010)
Leucine biosynthesis, 2-oxoisovalerate => 2-oxoisocaproate (M00432)
Pyruvate oxidation, pyruvate => acetyl-CoA (M00307)
